Lactobacillus crispatus DSM 20584 = JCM 1185 (Tjmoutinho/Lactobacillus): Pentose phosphate pathway
Organism: Lactobacillus crispatus DSM 20584 = JCM 1185 = ATCC 33820
16 reactions and 20 genes.
The model file names no subsystems; reactions are grouped by the subsystem or pathway that their identifiers have in BiGG, VMH, KEGG or MetaCyc, so a group may be only a fragment of its pathway.

reaction | equation | compartment | EC | gene rule | PMID
ATP:D-ribose 5-phosphotransferase | ATP + D-Ribose ⇌ ADP + H+ + ribose-5-phosphate | cytosol | 2.7.1.15 | 1423736_._3_._peg_._1192 or 1423736_._3_._peg_._1193 | -
ATP:D-ribose-5-phosphate diphosphotransferase | ATP + ribose-5-phosphate ⇌ AMP + H+ + PRPP | cytosol | 2.7.6.1 | 1423736_._3_._peg_._321 or 1423736_._3_._peg_._3293 or 1423736_._3_._peg_._3294 | -
D-Ribose 1,5-phosphomutase | Ribose 1-phosphate ⇌ ribose-5-phosphate | cytosol | 5.4.2.2, 5.4.2.7 | 1423736_._3_._peg_._2900 | -
ATP:2-dehydro-3-deoxy-D-gluconate 6-phosphotransferase | ATP + 2-keto-3-deoxygluconate ⇌ ADP + H+ + 2-Keto-3-deoxy-6-phosphogluconate | cytosol | 2.7.1.178, 2.7.1.45 | 1423736_._3_._peg_._3104 or 1423736_._3_._peg_._3105 | -
2-dehydro-3-deoxy-D-gluconate-6-phosphate D-glyceraldehyde-3-phosphate-lyase | 2-Keto-3-deoxy-6-phosphogluconate ⇌ Pyruvate + Glyceraldehyde3-phosphate | cytosol | 4.1.2.-, 4.1.2.14 | 1423736_._3_._peg_._1898 and 1423736_._3_._peg_._1898 | -
2-deoxy-D-ribose-5-phosphate acetaldehyde-lyase (D-glyceraldehyde-3-phosphate-forming) | deoxyribose-5-phosphate ⇌ Acetaldehyde + Glyceraldehyde3-phosphate | cytosol | 4.1.2.4 | 1423736_._3_._peg_._2060 | -
Sedoheptulose-7-phosphate:D-glyceraldehyde-3-phosphate glycolaldehyde transferase | Glyceraldehyde3-phosphate + Sedoheptulose7-phosphate → ribose-5-phosphate + D-Xylulose5-phosphate | cytosol | 2.2.1.1 | - | -
D-Ribulose-5-phosphate 3-epimerase | D-Ribulose5-phosphate ⇌ D-Xylulose5-phosphate | cytosol | 5.1.3.1 | 1423736_._3_._peg_._1541 | -
D-Xylulose 5-phosphate D-glyceraldehyde-3-phosphate-lyase (adding phosphate; acetyl-phosphate-forming) | Phosphate + D-Xylulose5-phosphate → H2O + Glyceraldehyde3-phosphate + Acetylphosphate | cytosol | 4.1.2.22, 4.1.2.9 | 1423736_._3_._peg_._1181 | -
ATP:(R)-glycerate 2-phosphotransferase | ATP + Glycerate ⇌ ADP + H+ + 2-Phospho-D-glycerate | cytosol | 2.7.1.-, 2.7.1.165, 2.7.1.31 | 1423736_._3_._peg_._2688 | -
Deoxyribokinase | ADP + H+ + deoxyribose-5-phosphate ⇌ ATP + Thyminose | cytosol | 2.7.1.15 | 1423736_._3_._peg_._1192 or 1423736_._3_._peg_._1193 | -
ATP:D-Gluconate 6-phosphotransferase | ATP + GLCN ⇌ ADP + H+ + 6-Phospho-D-gluconate | cytosol | 2.7.1.12 | (1423736_._3_._peg_._1705 or 1423736_._3_._peg_._1707) or (1423736_._3_._peg_._1705 or 1423736_._3_._peg_._1707) | -
6-Phospho-D-gluconate:NADP+ 2-oxidoreductase (decarboxylating) | NADP + 6-Phospho-D-gluconate → NADPH + CO2 + D-Ribulose5-phosphate | cytosol | 1.1.1.351, 1.1.1.44 | 1423736_._3_._peg_._795 | -
D-ribose-5-phosphate aldose-ketose-isomerase | D-Ribulose5-phosphate → ribose-5-phosphate | cytosol | 5.3.1.6 | - | -
beta-D-Glucose-6-phosphate:NADP+ 1-oxoreductase | NADP + beta-D-Glucose 6-phosphate ⇌ NADPH + H+ + 6-phospho-D-glucono-1-5-lactone | cytosol | 1.1.1.49 | 1423736_._3_._peg_._1596 or 1423736_._3_._peg_._1597 | -
6-Phospho-D-glucono-1,5-lactone lactonohydrolase | H2O + 6-phospho-D-glucono-1-5-lactone → H+ + 6-Phospho-D-gluconate | cytosol | 3.1.1.31 | 1423736_._3_._peg_._1034 or 1423736_._3_._peg_._1035 | -